547043.6.PATRIC.KEGGprot.bhi (csbl/cdifficile_diet_interactions): Valine, leucine and isoleucine biosynthesis
Organism: an organism or community that the file does not name
14 reactions and 11 genes.
The model file names no subsystems; reactions are grouped by the subsystem or pathway that their identifiers have in BiGG, VMH, KEGG or MetaCyc, so a group may be only a fragment of its pathway.
The model names genes by KEGG entries, such as bpsc:BBPC_0939. These are probably homologs, not this organism's own genes.

1. Valine--Pyruvate Aminotransferase (rxn29946_c), EC 2.6.1.66
   L-Valine + Pyruvate ⇌ 3-Methyl-2-oxobutanoate + L-Alanine  (cytosol)
   Genes: bpsc:BBPC_0939 or bks:BBKW_1191

2. 2-Isopropylmalate Synthase (rxn30151_c), EC 2.3.3.13, 4.1.3.12
   H2O + Acetyl-CoA + 3-Methyl-2-oxobutanoate → 2-Isopropylmalate + CoA + H+  (cytosol)
   Genes: bpsc:BBPC_0155

3. Isopropylmalate Isomerase (rxn27543_c), EC 4.2.1.33
   2-Isopropylmalate ⇌ 2-Isopropylmaleate + H2O  (cytosol)
   Genes: bpsc:BBPC_0188 or bpsc:BBPC_0189

4. Isopropylmalate Isomerase (rxn33015_c), EC 4.2.1.33
   3-Isopropylmalate ⇌ H2O + 2-Isopropylmaleate  (cytosol)
   Genes: bpsc:BBPC_0188 or bpsc:BBPC_0189

5. Dihydroxy-Acid Dehydratase (rxn27818_c), EC 4.2.1.9
   2,3-Dihydroxy-3-methylvalerate → 3MOP + H2O  (cytosol)
   Genes: bpsc:BBPC_0592

6. (2R,3S)-3-isopropylmalate:NAD+ oxidoreductase (rxn37956_c), EC 1.1.1.85
   3-Isopropylmalate + NAD ⇌ 2-isopropyl-3-oxosuccinate + NADH + H+  (cytosol)
   Genes: bpsc:BBPC_1469

7. (R)-2-Methylmalate Hydro-Lyase (rxn32196_c), EC 4.2.1.35
   D-Citramalate ⇌ H2O + Citraconate  (cytosol)
   Genes: bpsc:BBPC_0188 or bpsc:BBPC_0189

8. 2-methylmaleate hydratase (rxn33387_c)
   Citraconate + H2O ⇌ D-erythro-3-Methylmalate  (cytosol)
   Genes: bpsc:BBPC_0188 or bpsc:BBPC_0189

9. (2R,3S)-3-methylmalate:NAD+ oxidoreductase (rxn32091_c), EC 1.1.1.85
   D-erythro-3-Methylmalate + NAD → 2-Oxobutyrate + NADH + CO2  (cytosol)
   Genes: bpsc:BBPC_1469

10. Acetolactate Synthase (rxn27667_c), EC 2.2.1.6
   Pyruvate + H+ + 2-Oxobutyrate ⇌ CO2 + 2-Aceto-2-hydroxybutanoate  (cytosol)
   Genes: bpsc:BBPC_0227 or bpsc:BBPC_0226

11. (S)-2-Aceto-2-hydroxybutanoate:NADP+ oxidoreductase (isomerizing) (rxn32798_c), EC 1.1.1.86, 5.4.99.3
   2-Aceto-2-hydroxybutanoate ⇌ (R)-3-Hydroxy-3-methyl-2-oxopentanoate  (cytosol)
   Genes: bka:AH68_00465 or bpsc:BBPC_0075

12. (R)-2,3-Dihydroxy-3-methylpentanoate:NADP+ oxidoreductase (rxn31982_c), EC 1.1.1.86
   NADP + 2,3-Dihydroxy-3-methylvalerate ⇌ NADPH + H+ + (R)-3-Hydroxy-3-methyl-2-oxopentanoate  (cytosol)
   Genes: bka:AH68_00465 or bpsc:BBPC_0075

13. (S)-2-Acetolactate methylmutase (rxn32500_c), EC 1.1.1.86, 5.4.99.3
   (2S)-2-hydroxy-2-methyl-3-oxobutanoate ⇌ 2-Oxo-3-hydroxyisovalerate  (cytosol)
   Genes: bka:AH68_00465 or bpsc:BBPC_0075

14. (R)-2,3-Dihydroxy-3-methylbutanoate:NADP+ oxidoreductase (rxn31783_c), EC 1.1.1.86
   NADP + 2,3-Dihydroxy-isovalerate ⇌ NADPH + H+ + 2-Oxo-3-hydroxyisovalerate  (cytosol)
   Genes: bka:AH68_00465 or bpsc:BBPC_0075